# Cardiolipin Biosynthesis CL(11:0/15:0/18:2(9Z,11Z)/19:0) (SMP0184396)

Organism: Homo sapiens
Category: Metabolite Pathway / Metabolic

## Description
Cardiolipin (CL) is an important component of the inner mitochondrial membrane where it constitutes about 20% of the total lipid composition. It is essential for the optimal function of numerous enzymes that are involved in mitochondrial energy metabolism (Wikipedia). Cardiolipin biosynthesis occurs mainly in the mitochondria, but there also exists an alternative synthesis route for CDP-diacylglycerol that takes place in the endoplasmic reticulum. This second route may supplement this pathway. All membrane-localized enzymes are coloured dark green in the image. First, dihydroxyacetone phosphate (or glycerone phosphate) from glycolysis is used by the cytosolic enzyme glycerol-3-phosphate dehydrogenase [NAD(+)] to synthesize sn-glycerol 3-phosphate. Second, the mitochondrial outer membrane enzyme glycerol-3-phosphate acyltransferase esterifies an acyl-group to the sn-1 position of sn-glycerol 3-phosphate to form 1-acyl-sn-glycerol 3-phosphate (lysophosphatidic acid or LPA). Third, the enzyme 1-acyl-sn-glycerol-3-phosphate acyltransferase converts LPA into phosphatidic acid (PA or 1,2-diacyl-sn-glycerol 3-phosphate) by esterifying an acyl-group to the sn-2 position of the glycerol backbone. PA is then transferred to the inner mitochondrial membrane to continue cardiolipin synthesis. Fourth, magnesium-dependent phosphatidate cytidylyltransferase catalyzes the conversion of PA into CDP-diacylglycerol. Fifth, CDP-diacylglycerol--glycerol-3-phosphate 3-phosphatidyltransferase synthesizes phosphatidylglycerophosphate (PGP). Sixth, phosphatidylglycerophosphatase and protein-tyrosine phosphatase dephosphorylates PGP to form phosphatidylglycerol (PG). Last, cardiolipin synthase catalyzes the synthesis of cardiolipin by transferring a phosphatidyl group from a second CDP-diacylglycerol to PG. It requires a divalent metal cation cofactor.

## References
PMID 16678169, PMID 21173190, PMID 22409430, PMID 18238778, PMID 16460752, PMID 24549054, PMID 7772607, PMID 14702039, PMID 17974005